Lysine metabolism in an organism or community that the file does not name
Subsystem of SRR9222184.asm1 (Gibbons-Lab/2021_microbiome_course_data), a genome-scale metabolic model of an organism or community that the file does not name. It holds 5 reactions and 2 genes.
The model file names no subsystems; reactions are grouped by the subsystem or pathway that their identifiers have in BiGG, VMH, KEGG or MetaCyc, so a group may be only a fragment of its pathway.

1. Cadaverine aminotranferase (DAPAT)
   1,5-Diaminopentane + 2-Oxoglutarate => L-Glutamate + H2O + H+ + Piperideine  (cytosol)

2. 5-aminopentanoate:2-oxoglutarate aminotransferase (APTNAT), EC 2.6.1.48
   5-Aminopentanoate + 2-Oxoglutarate <=> L-Glutamate + 5-Oxopentanoate  (cytosol)
   Genes: k79_32_17

3. Glutarate-semialdehyde:NAD+ oxidoreductase (OXPTNDH), EC 1.2.1.20
   H2O + Nicotinamide adenine dinucleotide + 5-Oxopentanoate <=> Glutarate + 2 H+ + Nicotinamide adenine dinucleotide - reduced  (cytosol)

4. Glutarate hydroxylase (GLUTARH)
   2-Oxoglutarate + Glutarate + O2 => (S)-2-Hydroxyglutarate + CO2 + Succinate  (cytosol)

5. Piperideine dehydrogenase (PPRDNDH), EC 1.5.1
   2 H2O + Nicotinamide adenine dinucleotide + Piperideine => 5-Aminopentanoate + H+ + Nicotinamide adenine dinucleotide - reduced  (cytosol)
   Genes: k79_101_26